biotin-carboxyl carrier protein assembly in an organism or community that the file does not name
Subsystem of bin_207 (David-Lee86/min-com-choc), a genome-scale metabolic model of an organism or community that the file does not name. It holds 4 reactions and 5 genes.

reaction | equation | compartment | EC | gene rule | PMID
BIOTINLIG-RXN: Biotin holoenzyme synthetase | a [biotin carboxyl-carrier protein]-L-lysine + biotin + ATP → diphosphate + AMP + a [biotin carboxyl-carrier protein]-N6-biotinyl-L-lysine + H+ | cytosol | - | bin_207_contig10_126262_126969_+ | -
RXN-7101 | 2 a [biotin carboxyl-carrier protein]-N6-biotinyl-L-lysine → a [biotin carboxyl-carrier-protein dimer]-N6-biotinyl-L-lysine | cytosol | - | - | -
BIOTIN-CARBOXYL-RXN: biotin carboxylase | a [biotin carboxyl-carrier-protein dimer]-N6-biotinyl-L-lysine + hydrogencarbonate + ATP → phosphate + a [carboxyl-carrier protein dimer]-N6-carboxybiotinyl-L-lysine + ADP + H+ | cytosol | - | (bin_207_contig9_93931_95283_-) or (bin_207_contig6_693275_694633_+) | -
RXN0-5055 | acetyl-CoA + a [carboxyl-carrier protein dimer]-N6-carboxybiotinyl-L-lysine → malonyl-CoA + a [biotin carboxyl-carrier-protein dimer]-N6-biotinyl-L-lysine | cytosol | - | (bin_207_contig6_235373_236347_+) or (bin_207_contig11_83020_83655_+) | -